AGORA2 Escherichia coli KTE189: Valine, leucine, and isoleucine metabolism
Organism: Escherichia coli KTE189
32 reactions and 41 genes.

1. acyl-CoA dehydrogenase (Isobutiryl-CoA) (ACOADH2), EC 1.3.8.1
   2 isobutyryl-CoA(4-) + O2 => 2 2-Methylprop-2-enoyl-CoA + 2 H2O  (cytosol)
   Genes: A13O_RS18245

2. L-2-aminohexanedioate:L-cysteine:L-valine ligase (AMP-forming, valine-inverting) (AHCVL)
   L-2-aminoadipate(1-) + 3 ATP + L-cysteine + H2O + L-valine <=> 3 AMP + delta(L-2-Aminoadipyl)-L-cysteinyl-D-valine + 3 H+ + 3 Diphosphate  (cytosol)
   Genes: WP_000593256.1

3. (2S)-alpha-Leucine 2,3-aminomutase (ALAM)
   L-leucine <=> (3R)-beta-Leucine  (cytosol)
   Genes: WP_001298341.1 or A13O_RS07645

4. dihydroxy-acid dehydratase (2,3-dihydroxy-3-methylbutanoate) (DHAD1), EC 4.2.1.9
   (R)-2,3-Dihydroxy-3-methylbutanoate => 3-methyl-2-oxobutanoate + H2O  (cytosol)
   Genes: 1181735.3.4311.peg or 1181735.3.59.peg

5. 3-methyl-2-oxobutanoate synthase (3MOBS), EC 2.3.3.13, 4.1.3.12
   3-Carboxy-3-hydroxy-4-methylpentanoate + CoA + H+ <=> 3-methyl-2-oxobutanoate + Acetyl-CoA + H2O  (cytosol)
   Genes: 1181735.3.248.peg

6. Valine Transaminase (VALTA), EC 2.6.1.42, 2.6.1.6
   2-Oxoglutarate + L-valine <=> 3-methyl-2-oxobutanoate + L-glutamate  (cytosol)
   Genes: 1181735.3.4310_18.peg

7. Valine-pyruvate aminotransferase, reversible (VPAMTr), EC 2.6.1.66
   Pyruvate + L-valine <=> 3-methyl-2-oxobutanoate + L-alanine  (cytosol)
   Genes: 1181735.3.4076.peg

8. Isoleucine Transaminase (ILETA), EC 2.6.1.42
   2-Oxoglutarate + L-isoleucine <=> 3-methyl-2-oxopentanoate + L-glutamate  (cytosol)
   Genes: 1181735.3.4310_18.peg

9. 2-oxoisovalerate dehydrogenase (acylating; 3-methyl-2-oxopentanoate) (OIVD3), EC 1.2.1.25
   3-methyl-2-oxopentanoate + CoA + NAD+ => 2-methylbutanoyl-CoA(4-) + CO2 + NADH  (cytosol)

10. (S)-2-methylbutanoyl-CoA:oxygen 2,3-oxidoreductase (ACOAD20), EC 1.3.8.1
   2 2-methylbutanoyl-CoA(4-) + O2 => 2 2-methylcrotonoyl-CoA(4-) + 2 H2O  (cytosol)
   Genes: A13O_RS18245

11. Leucine Transaminase (LEUTA), EC 2.6.1.42, 2.6.1.6, 2.6.1.67
   2-Oxoglutarate + L-leucine <=> 4-methyl-2-oxopentanoate + L-glutamate  (cytosol)
   Genes: 1181735.3.4310_18.peg

12. 2-oxoisovalerate dehydrogenase (acylating; 4-methyl-2-oxopentaoate) (OIVD1r), EC 1.2.1.25
   4-methyl-2-oxopentanoate + CoA + NAD+ <=> CO2 + Isovaleryl-CoA + NADH  (cytosol)

13. 3 hydroxyisobutyrate dehydrogenase (HIBD), EC 1.1.1.31
   3-hydroxy-2-methylpropanoate + NAD+ => 2-methyl-3-oxopropanoate + H+ + NADH  (cytosol)
   Genes: A13O_RS21275 or A13O_RS07290

14. (2R,3S)-3-methylmalate:NAD+ oxidoreductase (IPMD2)
   D-erythro-3-Methylmalate + NAD+ => 2-Oxobutanoate + CO2 + NADH  (cytosol)
   Genes: 1181735.3.247.peg

15. (S)-2-Aceto-2-hydroxybutanoate pyruvate-lyase (carboxylating) (ACHBPL), EC 2.2.1.6
   2-Oxobutanoate + Hydroxy ethyl Thiamin diphosphate <=> (S)-2-Aceto-2-hydroxybutanoate + Thiamine diphosphate  (cytosol)
   Genes: 1181735.3.251_6.peg or 1181735.3.252_7.peg or 1181735.3.4223_7.peg or 1181735.3.4224_6.peg or 1181735.3.4308_6.peg or 1181735.3.4309_7.peg

16. (S)-2-Aceto-2-hydroxybutanoate isomerase (2AHBUTI), EC 1.1.1.86, 5.4.99.3
   (S)-2-Aceto-2-hydroxybutanoate <=> (R)-3-Hydroxy-3-methyl-2-oxopentanoate  (cytosol)
   Genes: (A13O_RS21715 or WP_000024951.1) or (WP_000024951.1 or A13O_RS21715)

17. (R)-2,3-Dihydroxy-3-methylpentanoate:NADP+ oxidoreductase (23DHMPO), EC 1.1.1.86
   (R)-2,3-Dihydroxy-3-methylpentanoate + NADP+ <=> (R)-3-Hydroxy-3-methyl-2-oxopentanoate + H+ + NADPH  (cytosol)
   Genes: (A13O_RS21715 or WP_000024951.1) or (A13O_RS21715 or WP_000024951.1)

18. ketol-acid reductoisomerase (2-Acetolactate) (KARA2), EC 1.1.1.86
   (S)-2-Aceto-2-hydroxybutanoate + H+ + NADPH <=> (R)-2,3-Dihydroxy-3-methylpentanoate + NADP+  (cytosol)
   Genes: 1181735.3.4314.peg

19. Dihydroxy-acid dehydratase (2,3-dihydroxy-3-methylpentanoate) (DHAD2), EC 4.2.1.9
   (R)-2,3-Dihydroxy-3-methylpentanoate => 3-methyl-2-oxopentanoate + H2O  (cytosol)
   Genes: 1181735.3.4311.peg or 1181735.3.59.peg

20. pyruvatethiamin diphosphate acetaldehydetransferase (ACLS_a), EC 2.2.1.6
   H+ + Pyruvate + Thiamine diphosphate => CO2 + Hydroxy ethyl Thiamin diphosphate  (cytosol)
   Genes: ((A13O_RS00405 or WP_001252744.1 or A13O_RS22415 or A13O_RS21740) and (A13O_RS21745 or A13O_RS00400 or A13O_RS22420)) or (WP_000003820.1 or A13O_RS22230) or (WP_000168473.1 or WP_000751609.1)

21. 2-Acetolactate pyruvate-lyase (carboxylating) (ACLS_b), EC 2.2.1.6
   (S)-2-Acetolactate + Thiamine diphosphate <=> Hydroxy ethyl Thiamin diphosphate + Pyruvate  (cytosol)
   Genes: 1181735.3.251_6.peg or 1181735.3.252_7.peg or 1181735.3.4223_7.peg or 1181735.3.4224_6.peg or 1181735.3.4308_6.peg or 1181735.3.4309_7.peg

22. acetolactate synthase (ACLS), EC 2.2.1.6
   H+ + 2 Pyruvate => (S)-2-Acetolactate + CO2  (cytosol)
   Genes: WP_000168473.1 or WP_000751609.1

23. (S)-2-Acetolactate isomerase (ALACI), EC 5.4.99.3, 1.1.1.86
   (S)-2-Acetolactate <=> 2-Oxo-3-hydroxyisovalerate  (cytosol)
   Genes: 1181735.3.4314.peg

24. ketol-acid reductoisomerase (2,3-dihydroxy-3-methylbutanoate) (KARA3), EC 1.1.1.86
   (R)-2,3-Dihydroxy-3-methylbutanoate + NADP+ <=> 2-Oxo-3-hydroxyisovalerate + H+ + NADPH  (cytosol)
   Genes: 1181735.3.4314.peg

25. ketol-acid reductoisomerase (2,3-dihydroxy-3-methylbutanoate) (KARA1), EC 1.1.1.86
   (R)-2,3-Dihydroxy-3-methylbutanoate + NADP+ <=> (S)-2-Acetolactate + H+ + NADPH  (cytosol)
   Genes: 1181735.3.4314.peg

26. Lipoamide synthase (LPAMS), EC 1.2.4.1
   S-Acetyldihydrolipoamide + Thiamine diphosphate => Hydroxy ethyl Thiamin diphosphate + lipoamide  (cytosol)
   Genes: A13O_RS22230 or WP_000003820.1

27. 3-isopropylmalate dehydrogenase (EC 1.1.1.85) (IPMDr)
   3-Carboxy-2-hydroxy-4-methylpentanoate + NAD+ <=> 3-Carboxy-4-methyl-2-oxopentanoate + H+ + NADH  (cytosol)
   Genes: 1181735.3.247.peg

28. 2-Oxo-4-methyl-3-carboxypentanoate decarboxylation (OMCDC), EC 1.1.1.85
   3-Carboxy-4-methyl-2-oxopentanoate + H+ => 4-methyl-2-oxopentanoate + CO2  (cytosol)

29. 3-isopropylmalate dehydratase (IPPMIa), EC 4.2.1.33
   3-Carboxy-2-hydroxy-4-methylpentanoate <=> 2-Isopropylmaleate + H2O  (cytosol)
   Genes: 1181735.3.245_16.peg or 1181735.3.246_15.peg

30. 2-isopropylmalate hydratase (IPPMIb), EC 4.2.1.33
   2-Isopropylmaleate + H2O <=> 3-Carboxy-3-hydroxy-4-methylpentanoate  (cytosol)
   Genes: 1181735.3.245_16.peg or 1181735.3.246_15.peg

31. 2-Methylacetyl-CoA thiolase (MACCOAT), EC 2.3.1.16
   2-methylacetoacetyl-CoA(4-) + CoA => Acetyl-CoA + Propanoyl-CoA  (cytosol)
   Genes: WP_000438711.1 or A13O_RS07285 or WP_001535471.1 or A13O_RS21280

32. (2R,3S)-2-methylmalyl-CoA hydro-lyase (2-methylfumaryl-CoA-forming) (MMCOAHL)
   L-erythro-3-Methylmalyl-CoA <=> H2O + H+ + Mesaconyl-CoA  (cytosol)
   Genes: A13O_RS07290 or WP_001059068.1 or WP_001468300.1_B or A13O_RS21275 or WP_001468300.1_A